Fatty Acid Degradation in Vreelandella boliviensis LC1
Subsystem of iAL1080 - Vreelandella boliviensis LC1 genome-scale metabolic model (liandut/iAL1080_ModelQCer), a genome-scale metabolic model of Vreelandella boliviensis LC1. It holds 6 reactions and 5 genes.
The model file names no subsystems; reactions are grouped by the subsystem or pathway that their identifiers have in BiGG, VMH, KEGG or MetaCyc, so a group may be only a fragment of its pathway.

reaction | equation | compartment | EC | gene rule | PMID
ACOAD2: Acyl-CoA dehydrogenase (hexanoyl-CoA) | H+ + Trans-Hex-2-enoyl-CoA + NADH → Hexanoyl-CoA (n-C6:0CoA) + NAD+ | cytosol | 1.3.1.44, 1.3.8.7, 1.3.8.8 | EHJ91541_1 | -
ACOAD3: Acyl-CoA dehydrogenase (octanoyl-CoA) | NAD+ + Octanoyl-CoA (n-C8:0CoA) → H+ + NADH + Trans-Oct-2-enoyl-CoA | cytosol | 1.3.99.3, 1.3.8.7, 1.3.8.8 | EHJ91541_1 | -
FACOAL140: Fatty acid  CoA ligase  tetradecanoate | ATP + CoA + Tetradecanoate (n-C14:0) → AMP + Diphosphate + Tetradecanoyl-CoA (n-C14:0CoA) | cytosol | 6.2.1.3 | EHJ92294_1 or EHJ94809_1 | -
ACOAD6: Acyl-CoA dehydrogenase (tetradecanoyl-CoA) | NAD+ + Tetradecanoyl-CoA (n-C14:0CoA) → H+ + NADH + Trans-Tetradec-2-enoyl-CoA | cytosol | 1.3.99.3, 1.3.8.7, 1.3.8.8 | EHJ91541_1 | -
HBCE: 3 hydroxyacyl CoA dehydratase  3 hydroxybutanoyl CoA | (S)-3-Hydroxybutanoyl-CoA ⇌ (R)-3-Hydroxybutyryl-CoA | cytosol | 4.2.1.17 | EHJ92213_1 | -
HBRCH: R hydroxy acyl CoA thioesterase  C40 | (R)-3-Hydroxybutyryl-CoA + H2O → (R)-3-Hydroxybutanoate + CoA + H+ | cytosol | 3.1.2.20 | EHJ92938_1 | -

Genes: EHJ91541_1, EHJ92294_1, EHJ94809_1, EHJ92213_1, EHJ92938_1